AGORA 1.03 Odoribacter laneus YIT 12061: Biotin metabolism
Organism: Odoribacter laneus YIT 12061
15 reactions and 8 genes.

1. 8-amino-7-oxononanoate synthase (AOXSr), EC 2.3.1.47
   L-alanine + H+ + Pimeloyl-CoA <-> 8-Amino-7-oxononanoate + CO2 + CoA  (cytosol)
   Genes: g.27487.CDS.1942

2. adenosylmethionine-8-amino-7-oxononanoate transaminase (AMAOTr), EC 2.6.1.62
   8-Amino-7-oxononanoate + S-Adenosyl-L-methionine <-> S-Adenosyl-4-methylthio-2-oxobutanoate + 7,8-Diaminononanoate  (cytosol)
   Genes: 742817.3.peg.1031

3. dethiobiotin synthase (DBTS), EC 6.3.3.3
   ATP + CO2 + 7,8-Diaminononanoate -> ADP + Dethiobiotin + 3 H+ + phosphate  (cytosol)
   Genes: 742817.3.peg.917

4. Biotin synthase (BTS4), EC 2.8.1.6
   S-Adenosyl-L-methionine + Dethiobiotin + Sulfur -> Biotin + 5-Deoxyadenosine + H+ + L-methionine  (cytosol)
   Genes: 742817.3.peg.1032

5. 8-amino-7-oxononanoate synthase (pimeloyl-ACP) (AOXSr2), EC 2.3.1.47
   L-alanine + H+ + Pimeloyl-ACP <-> 8-Amino-7-oxononanoate + acyl carrier protein + CO2  (cytosol)
   Genes: 742817.3.peg.1030

6. Biotinidase (Biotin) (BTND1), EC 3.5.1.12
   Biocytin + H2O -> Biotin + L-lysinium(1+)  (cytosol)
   Genes: g.27487.CDS.2284

7. Malonyl-CoA condensation catalyzed by FabH (MALCOACD)
   H+ + Malonyl-[acyl-carrier protein] + Malonyl-CoA methyl ester -> 3-ketoglutaryl-ACP methyl ester + CO2 + CoA  (cytosol)
   Genes: 742817.3.peg.1028

8. 3-ketoacyl-ACP-reductase (FabG) (3OAACPR1)
   3-ketoglutaryl-ACP methyl ester + H+ + NADPH -> 3-hydroxyglutaryl-ACP methyl ester + NADP+  (cytosol)
   Genes: 742817.3.peg.1028

9. 3-hydroxyacyl-ACP-dehydratase (FabZ) (3HACPR1)
   3-hydroxyglutaryl-ACP methyl ester -> Enoylglutaryl-ACP methyl ester + H2O  (cytosol)
   Genes: 742817.3.peg.1028

10. Enoyl-ACP-reductase (FabI) (EACPR1)
   Enoylglutaryl-ACP methyl ester + H+ + NADPH -> Glutaryl-ACP methyl ester + NADP+  (cytosol)
   Genes: 742817.3.peg.1028

11. Glutaryl-ACP condensation catalyzed by FabB or FabF (GACPCD)
   Glutaryl-ACP methyl ester + H+ + Malonyl-[acyl-carrier protein] -> 3-ketopimeloyl-ACP methyl ester + acyl carrier protein + CO2  (cytosol)
   Genes: 742817.3.peg.1028

12. 3-ketoacyl-ACP-reductase (FabG) (3OAACPR2)
   3-ketopimeloyl-ACP methyl ester + H+ + NADPH -> 3-hydroxypimeloyl-ACP methyl ester + NADP+  (cytosol)
   Genes: 742817.3.peg.1028

13. 3-hydroxyacyl-ACP-dehydratase (FabZ) (3HACPR2)
   3-hydroxypimeloyl-ACP methyl ester -> Enoylpimeloyl-ACP methyl ester + H2O  (cytosol)
   Genes: 742817.3.peg.1028

14. Enoyl-ACP-reductase (FabI) (EACPR2)
   Enoylpimeloyl-ACP methyl ester + H+ + NADPH -> NADP+ + Pimeloyl-ACP methyl ester  (cytosol)
   Genes: 742817.3.peg.1028

15. Cleavage of ester from pimeloyl-ACP methyl ester (BioH) (PMACPME)
   H2O + Pimeloyl-ACP methyl ester -> H+ + methanol + Pimeloyl-ACP  (cytosol)
   Genes: 742817.3.peg.1029